A KEGG organism pathway
Organism: Corynebacterium pelargi (Prokaryotes > Bacteria > Actinomycetota > Corynebacterium)
The steps and any description are KEGG's general ones. This genome's genes are matched to them by orthology.

[Reaction sequence 1]
(1) ADP => dADP. dADP + Thioredoxin disulfide + H2O <=> Thioredoxin + ADP (R02017, EC 1.17.4.1). Catalysed by ribonucleoside-diphosphate reductase alpha chain: nrdE2 (CPELA_02440); ribonucleoside-diphosphate reductase beta chain: nrdF2 (CPELA_02450).
(2) dADP <=> dATP. ATP + dADP <=> ADP + dATP (R01137, EC 2.7.4.6). Catalysed by nucleoside-diphosphate kinase: ndk (CPELA_02790).
(3) New starting compound: GDP => dGDP. dGDP + Thioredoxin disulfide + H2O <=> GDP + Thioredoxin (R02019, EC 1.17.4.1). Catalysed by ribonucleoside-diphosphate reductase alpha chain: nrdE2; ribonucleoside-diphosphate reductase beta chain: nrdF2.
(4) dGDP <=> dGTP. ATP + dGDP <=> ADP + dGTP (R01857, EC 2.7.4.6). Catalysed by nucleoside-diphosphate kinase: ndk.
(5) New starting compound: CDP => dCDP. dCDP + Thioredoxin disulfide + H2O <=> Thioredoxin + CDP (R02024, EC 1.17.4.1). Catalysed by ribonucleoside-diphosphate reductase alpha chain: nrdE2; ribonucleoside-diphosphate reductase beta chain: nrdF2.
(6) dCDP <=> dCTP. ATP + dCDP <=> ADP + dCTP (R02326, EC 2.7.4.6). Catalysed by nucleoside-diphosphate kinase: ndk.
(7) New starting compound: UDP <=> dUDP. dUDP + Thioredoxin disulfide + H2O <=> Thioredoxin + UDP (R02018, EC 1.17.4.1). Catalysed by ribonucleoside-diphosphate reductase alpha chain: nrdE2; ribonucleoside-diphosphate reductase beta chain: nrdF2.
(8) dUDP <=> dUTP. ATP + dUDP <=> ADP + dUTP (R02331, EC 2.7.4.6). Catalysed by nucleoside-diphosphate kinase: ndk.

[Reaction sequence 2]
(1) UDP <=> dUDP. Reaction R02018 (nrdE2, nrdF2), as in step 7 of reaction sequence 1.
(2) dUDP <=> dUTP. Reaction R02331 (ndk), as in step 8 of reaction sequence 1.
(3) dUTP => dUMP. dUTP + H2O <=> dUMP + Diphosphate (R02100, EC 3.6.1.23). Catalysed by dUTP diphosphatase: dut (CPELA_04810).
(4) dUMP => dTMP. dUMP + 5,10-Methylenetetrahydrofolate <=> Dihydrofolate + dTMP (R02101, EC 2.1.1.45). Catalysed by thymidylate synthase: thyA (CPELA_07750). Alternatively: 5,10-Methylenetetrahydrofolate + dUMP + NADPH + H+ <=> Tetrahydrofolate + dTMP + NADP+ (R06613, EC 2.1.1.148). Catalysed by thymidylate synthase (FAD): thyX (CPELA_04550).
(5) dTMP => dTDP. ATP + dTMP <=> ADP + dTDP (R02094, EC 2.7.4.9). Catalysed by dTMP kinase: tmk (CPELA_08370).
(6) dTDP <=> dTTP. ATP + dTDP <=> ADP + dTTP (R02093, EC 2.7.4.6). Catalysed by nucleoside-diphosphate kinase: ndk.

[Reaction sequence 3]
(1) IMP => Xanthosine 5'-phosphate. IMP + NAD+ + H2O <=> Xanthosine 5'-phosphate + NADH + H+ (R01130, EC 1.1.1.205). Catalysed by IMP dehydrogenase: CPELA_08880, guaB (CPELA_08885).
(2) Xanthosine 5'-phosphate => GMP. ATP + Xanthosine 5'-phosphate + Ammonia <=> AMP + Diphosphate + GMP (R01230, EC 6.3.5.2). Catalysed by GMP synthase (glutamine-hydrolysing): guaA1 (CPELA_05400), guaA2 (CPELA_08870). Alternatively: ATP + Xanthosine 5'-phosphate + L-Glutamine + H2O <=> AMP + Diphosphate + GMP + L-Glutamate (R01231, EC 6.3.5.2). Catalysed by GMP synthase (glutamine-hydrolysing): guaA1, guaA2.
(3) GMP <=> GDP. ATP + GMP <=> ADP + GDP (R00332, EC 2.7.4.8). Catalysed by guanylate kinase: gmk (CPELA_05160).
(4) GDP <=> GTP. ATP + GDP <=> ADP + GTP (R00330, EC 2.7.4.6). Catalysed by nucleoside-diphosphate kinase: ndk.

[Reaction sequence 4]
(1) IMP => N6-(1,2-Dicarboxyethyl)-AMP. GTP + IMP + L-Aspartate <=> GDP + Orthophosphate + N6-(1,2-Dicarboxyethyl)-AMP (R01135, EC 6.3.4.4). Catalysed by adenylosuccinate synthase: purA (CPELA_01420).
(2) N6-(1,2-Dicarboxyethyl)-AMP => AMP. N6-(1,2-Dicarboxyethyl)-AMP <=> Fumarate + AMP (R01083, EC 4.3.2.2). Catalysed by adenylosuccinate lyase: purB (CPELA_02025).
(3) AMP <=> ADP. ATP + AMP <=> 2 ADP (R00127, EC 2.7.4.3). Catalysed by adenylate kinase: adk (CPELA_09090).
(4) ADP <=> ATP. ATP + NDP <=> ADP + Nucleoside triphosphate (R00331, EC 2.7.4.6). Catalysed by nucleoside-diphosphate kinase: ndk.

[Reaction sequence 5 (genes listed for only part of it)]
(1) AMP => IMP. Reaction R00181. No gene is listed for this step.
(2) IMP => Inosine. IMP + H2O <=> Inosine + Orthophosphate (R01126, EC 3.1.3.5). Catalysed by 5'-nucleotidase: nagD (CPELA_03250).
(3) From the substrate of step 1: AMP => Adenosine. AMP + H2O <=> Adenosine + Orthophosphate (R00183, EC 3.1.3.5). Catalysed by 5'-nucleotidase: nagD.
(4) Adenosine => Inosine. Adenosine + H2O <=> Inosine + Ammonia (R01560, EC 3.5.4.4). Catalysed by purine-nucleoside/S-methyl-5'-thioadenosine phosphorylase / adenosine deaminase: yfiH (CPELA_03825).
(5) Inosine <=> Hypoxanthine. Inosine + Orthophosphate <=> Hypoxanthine + alpha-D-Ribose 1-phosphate (R01863, EC 2.4.2.1). Catalysed by purine-nucleoside/S-methyl-5'-thioadenosine phosphorylase / adenosine deaminase: yfiH.
(6) Hypoxanthine => Xanthine. Reaction R01768 or R01769. No gene is listed for this step.
(7) Xanthine => Urate. Reaction R02103 or R02107. No gene is listed for this step.

[Reaction sequence 6 (genes listed for only part of it)]
(1) UMP <=> UDP. ATP + UMP <=> ADP + UDP (R00158, EC 2.7.4.22). Catalysed by uridylate kinase: pyrH (CPELA_04240).
(2) UDP <=> UTP. ATP + UDP <=> ADP + UTP (R00156, EC 2.7.4.6). Catalysed by nucleoside-diphosphate kinase: ndk.
(3) UTP => CTP. Reaction R00571 or R00573. No gene is listed for this step.
(4) CTP <=> CDP. ATP + CDP <=> ADP + CTP (R00570, EC 2.7.4.6). Catalysed by nucleoside-diphosphate kinase: ndk.

[Reaction sequence 7 (genes listed for only part of it)]
(1) GMP => Guanosine. GMP + H2O <=> Guanosine + Orthophosphate (R01227, EC 3.1.3.5). Catalysed by 5'-nucleotidase: nagD.
(2) Guanosine <=> Guanine. Guanosine + Orthophosphate <=> Guanine + alpha-D-Ribose 1-phosphate (R02147, EC 2.4.2.1). Catalysed by purine-nucleoside/S-methyl-5'-thioadenosine phosphorylase / adenosine deaminase: yfiH.
(3) Guanine => Xanthine. Reaction R01676. No gene is listed for this step.
(4) Xanthine => Urate. Reaction R02103 or R02107. No gene is listed for this step.

[Further reactions]
* Adenine <=> AMP. AMP + Diphosphate <=> Adenine + 5-Phospho-alpha-D-ribose 1-diphosphate (R00190, EC 2.4.2.7). Catalysed by adenine phosphoribosyltransferase: apt (CPELA_05000).
* Hypoxanthine => IMP. IMP + Diphosphate <=> Hypoxanthine + 5-Phospho-alpha-D-ribose 1-diphosphate (R01132, EC 2.4.2.8). Catalysed by hypoxanthine phosphoribosyltransferase: hpt (CPELA_01595).
* dGTP => Deoxyguanosine. dGTP + H2O <=> Deoxyguanosine + Triphosphate (R01856, EC 3.1.5.1). Catalysed by dGTPase: dgt (CPELA_03165).
* dGMP => Deoxyguanosine. dGMP + H2O <=> Deoxyguanosine + Orthophosphate (R01968, EC 3.1.3.5). Catalysed by 5'-nucleotidase: nagD.
* Guanine => GMP. GMP + Diphosphate <=> Guanine + 5-Phospho-alpha-D-ribose 1-diphosphate (R01229, EC 2.4.2.8). Catalysed by hypoxanthine phosphoribosyltransferase: hpt.
* dGMP <=> dGDP. ATP + dGMP <=> ADP + dGDP (R02090, EC 2.7.4.8). Catalysed by guanylate kinase: gmk.
* Uracil => UMP. UMP + Diphosphate <=> Uracil + 5-Phospho-alpha-D-ribose 1-diphosphate (R00966, EC 2.4.2.9). Catalysed by uracil phosphoribosyltransferase: upp (CPELA_08585); pyrimidine operon attenuation protein / uracil phosphoribosyltransferase: pyrR (CPELA_05125).
* UMP => Uridine. UMP + H2O <=> Uridine + Orthophosphate (R00963, EC 3.1.3.5). Catalysed by 5'-nucleotidase: nagD.
* Uridine => Uracil. Uridine + H2O <=> Uracil + D-Ribose (R01080, EC 3.2.2.3). Catalysed by inosine/uridine nucleosidase: rihA1 (CPELA_01710).
* CMP => Cytidine. CMP + H2O <=> Cytidine + Orthophosphate (R00511, EC 3.1.3.5). Catalysed by 5'-nucleotidase: nagD.
* CMP <=> CDP. ATP + CMP <=> ADP + CDP (R00512, EC 2.7.4.25). Catalysed by CMP/dCMP kinase: cmk (CPELA_05885).
* dUMP => dUDP. ATP + dUMP <=> ADP + dUDP (R02098, EC 2.7.4.9). Catalysed by dTMP kinase: tmk.
* dUMP => Deoxyuridine. dUMP + H2O <=> Deoxyuridine + Orthophosphate (R02102, EC 3.1.3.5). Catalysed by 5'-nucleotidase: nagD.
* dCMP => Deoxycytidine. dCMP + H2O <=> Deoxycytidine + Orthophosphate (R01664, EC 3.1.3.5). Catalysed by 5'-nucleotidase: nagD.
* dCMP <=> dCDP. ATP + dCMP <=> ADP + dCDP (R01665, EC 2.7.4.25). Catalysed by CMP/dCMP kinase: cmk.
* dCTP => dUTP. dCTP + H2O <=> dUTP + Ammonia (R02325, EC 3.5.4.13). Catalysed by dCTP deaminase: dcd (CPELA_01145).
* dTMP => Thymidine. dTMP + H2O <=> Thymidine + Orthophosphate (R01569, EC 3.1.3.5). Catalysed by 5'-nucleotidase: nagD.
* dTTP => dTMP. dTTP + H2O <=> dTMP + Diphosphate (R11323, EC 3.6.1.-). Catalysed by nucleoside triphosphate pyrophosphatase: yceF (CPELA_08515).
* Inosine => Hypoxanthine. Inosine + H2O <=> Hypoxanthine + D-Ribose (R01770, EC 3.2.2.1, 3.2.2.2). Catalysed by purine nucleosidase: rihA3 (CPELA_09695); inosine/uridine nucleosidase: rihA1.
* Adenosine => Adenine. Adenosine + H2O <=> Adenine + D-Ribose (R01245, EC 3.2.2.1). Catalysed by purine nucleosidase: rihA3.
* Adenosine <=> Adenine. Adenosine + Orthophosphate <=> Adenine + alpha-D-Ribose 1-phosphate (R01561, EC 2.4.2.1). Catalysed by purine-nucleoside/S-methyl-5'-thioadenosine phosphorylase / adenosine deaminase: yfiH.
* Xanthine => Xanthosine 5'-phosphate. Xanthosine 5'-phosphate + Diphosphate <=> Xanthine + 5-Phospho-alpha-D-ribose 1-diphosphate (R02142, EC 2.4.2.8). Catalysed by hypoxanthine phosphoribosyltransferase: hpt.
* Xanthosine 5'-phosphate => Xanthosine. Xanthosine 5'-phosphate + H2O <=> Xanthosine + Orthophosphate (R02719, EC 3.1.3.5). Catalysed by 5'-nucleotidase: nagD.
* Xanthosine => Xanthine. Xanthosine + H2O <=> Xanthine + D-Ribose (R02143, EC 3.2.2.1). Catalysed by purine nucleosidase: rihA3.
* UTP => UMP. UTP + H2O <=> UMP + Diphosphate (R00662, EC 3.6.1.-). Catalysed by nucleoside triphosphate pyrophosphatase: yceF.
* CTP => CMP. CTP + H2O <=> CMP + Diphosphate (R00515, EC 3.6.1.-). Catalysed by nucleoside triphosphate pyrophosphatase: yceF.
* Guanosine => Guanine. Guanosine + H2O <=> Guanine + D-Ribose (R01677, EC 3.2.2.1). Catalysed by purine nucleosidase: rihA3.
* XTP => Xanthosine 5'-phosphate. XTP + H2O <=> Xanthosine 5'-phosphate + Diphosphate (R02720, EC 3.6.1.66). Catalysed by XTP/dITP diphosphohydrolase: rdgB (CPELA_02515).
* dIDP <=> dITP. ATP + dIDP <=> ADP + dITP (R03530, EC 2.7.4.6). Catalysed by nucleoside-diphosphate kinase: ndk.
* dITP => 2'-Deoxyinosine 5'-phosphate. dITP + H2O <=> 2'-Deoxyinosine 5'-phosphate + Diphosphate (R03531, EC 3.6.1.66). Catalysed by XTP/dITP diphosphohydrolase: rdgB.
* 2'-Deoxyinosine 5'-phosphate => Deoxyinosine. 2'-Deoxyinosine 5'-phosphate + H2O <=> Deoxyinosine + Orthophosphate (R12958, EC 3.1.3.5). Catalysed by 5'-nucleotidase: nagD.
* IDP <=> ITP. ATP + IDP <=> ADP + ITP (R00722, EC 2.7.4.6). Catalysed by nucleoside-diphosphate kinase: ndk.
* dAMP <=> dADP. ATP + dAMP <=> ADP + dADP (R01547, EC 2.7.4.3). Catalysed by adenylate kinase: adk.
* dAMP => Deoxyadenosine. dAMP + H2O <=> Deoxyadenosine + Orthophosphate (R02088, EC 3.1.3.5). Catalysed by 5'-nucleotidase: nagD.

The pathway described above: Nucleotide metabolism - Corynebacterium pelargi
KEGG pathway cpeg01232
Class: Pathway map

[Modules complete in this genome]
* Adenine ribonucleotide biosynthesis, IMP => ADP,ATP (M00049)
* Guanine ribonucleotide biosynthesis, IMP => GDP,GTP (M00050)
* Deoxyribonucleotide biosynthesis, ADP/GDP/CDP/UDP => dATP/dGTP/dCTP/dUTP (M00053)
* Pyrimidine deoxyribonucleotide biosynthesis, UDP => dTTP (M00938)
